One subsystem of 41202.12 (emmamglass/ProbioticsAndWomensHealth), a genome-scale metabolic model of Ewingella americana: 20 reactions and 21 genes.
The model file names no subsystems; reactions are grouped by the subsystem or pathway that their identifiers have in BiGG, VMH, KEGG or MetaCyc, so a group may be only a fragment of its pathway.
Identifiers like eame:GXP68_01905 are KEGG genes, often of other species, which seem to stand in for this genome's matching genes.

- 2,3-Epoxyaflatoxin B1 + GSH <-> Aflatoxin B1exo-8,9-epoxide-GSH in the cytosol. glutathione-S-transferase (EC 2.5.1.18), encoded by eame:GXP68_01905 or eame:GXP68_01985 or bgo:BM43_4537 or eame:GXP68_18880 or eame:GXP68_00275 or rei:IE4771_CH02449 or atw:C0099_02035 or hoh:Hoch_1299 or rbd:ALSL_1589 or eame:GXP68_08615 or eame:GXP68_11410 or non:NOS3756_01140 or meh:M301_2361 or eame:GXP68_21605 or sjp:SJA_C1-19860.
- 2,2-Dichlorooxirane + GSH <-> 2-(S-Glutathionyl)acetyl chloride + Cl- + H+ in the cytosol. 1,1-Dichloroethylene-Epoxide:Glutathione S-(Chloroepoxyethyl)Transferase [2-(S-Glutathionyl)Acetyl-Chloride-Forming] (EC 2.5.1.18), encoded by eame:GXP68_01905 or eame:GXP68_01985 or bgo:BM43_4537 or eame:GXP68_18880 or eame:GXP68_00275 or rei:IE4771_CH02449 or atw:C0099_02035 or hoh:Hoch_1299 or rbd:ALSL_1589 or eame:GXP68_08615 or eame:GXP68_11410 or non:NOS3756_01140 or meh:M301_2361 or eame:GXP68_21605 or sjp:SJA_C1-19860.
- TCE + GSH <-> DCVG + H+ + Cl- in the cytosol. Trichloroethene:Glutathione S-(1,2-Dichlorovinyl)Transferase (EC 2.5.1.18), encoded by eame:GXP68_01905 or eame:GXP68_01985 or bgo:BM43_4537 or eame:GXP68_18880 or eame:GXP68_00275 or rei:IE4771_CH02449 or atw:C0099_02035 or hoh:Hoch_1299 or rbd:ALSL_1589 or eame:GXP68_08615 or eame:GXP68_11410 or non:NOS3756_01140 or meh:M301_2361 or eame:GXP68_21605 or sjp:SJA_C1-19860.
- GSH + 2-(S-Glutathionyl)acetyl chloride <-> 2-(S-Glutathionyl)acetyl glutathione + H+ + Cl- in the cytosol. 2-(S-Glutathionyl)Acetyl-Chloride:Glutathione 2-(S-Glutathionyl)Acetyltransferase (EC 2.5.1.18), encoded by eame:GXP68_01905 or eame:GXP68_01985 or bgo:BM43_4537 or eame:GXP68_18880 or eame:GXP68_00275 or rei:IE4771_CH02449 or atw:C0099_02035 or hoh:Hoch_1299 or rbd:ALSL_1589 or eame:GXP68_08615 or eame:GXP68_11410 or non:NOS3756_01140 or meh:M301_2361 or eame:GXP68_21605 or sjp:SJA_C1-19860.
- Chloroacetyl chloride + GSH <-> S-(2-Chloroacetyl)glutathione + H+ + Cl- in the cytosol. Chloroacetyl-Chloride:Glutathione S-Chloroacetyltransferase (EC 2.5.1.18), encoded by eame:GXP68_01905 or eame:GXP68_01985 or bgo:BM43_4537 or eame:GXP68_18880 or eame:GXP68_00275 or rei:IE4771_CH02449 or atw:C0099_02035 or hoh:Hoch_1299 or rbd:ALSL_1589 or eame:GXP68_08615 or eame:GXP68_11410 or non:NOS3756_01140 or meh:M301_2361 or eame:GXP68_21605 or sjp:SJA_C1-19860.
- 1-Nitronaphthalene-5,6-oxide + GSH <-> 1-Nitro-5-hydroxy-6-glutathionyl-5,6-dihydronaphthalene in the cytosol. 1-Nitro-5-Hydroxy-6-Glutathionyl-5,6-Dihydronaphthalene Glutathione-Lyase (Epoxide-Forming) (EC 2.5.1.18), encoded by eame:GXP68_01905 or eame:GXP68_01985 or bgo:BM43_4537 or eame:GXP68_18880 or eame:GXP68_00275 or rei:IE4771_CH02449 or atw:C0099_02035 or hoh:Hoch_1299 or rbd:ALSL_1589 or eame:GXP68_08615 or eame:GXP68_11410 or non:NOS3756_01140 or meh:M301_2361 or eame:GXP68_21605 or sjp:SJA_C1-19860.
- 1-Nitronaphthalene-7,8-oxide + GSH <-> 1-Nitro-7-hydroxy-8-glutathionyl-7,8-dihydronaphthalene in the cytosol. 1-Nitro-7-Hydroxy-8-Glutathionyl-7,8-Dihydronaphthalene Glutathione-Lyase (Epoxide-Forming) (EC 2.5.1.18), encoded by eame:GXP68_01905 or eame:GXP68_01985 or bgo:BM43_4537 or eame:GXP68_18880 or eame:GXP68_00275 or rei:IE4771_CH02449 or atw:C0099_02035 or hoh:Hoch_1299 or rbd:ALSL_1589 or eame:GXP68_08615 or eame:GXP68_11410 or non:NOS3756_01140 or meh:M301_2361 or eame:GXP68_21605 or sjp:SJA_C1-19860.
- Bromobenzene-2,3-oxide + GSH <-> 2,3-Dihydro-2-S-glutathionyl-3-hydroxy bromobenzene in the cytosol. 2,3-Dihydro-2-S-Glutathionyl-3-Hydroxy Bromobenzene Glutathione-Lyase (Epoxide-Forming) (EC 2.5.1.18), encoded by eame:GXP68_01905 or eame:GXP68_01985 or bgo:BM43_4537 or eame:GXP68_18880 or eame:GXP68_00275 or rei:IE4771_CH02449 or atw:C0099_02035 or hoh:Hoch_1299 or rbd:ALSL_1589 or eame:GXP68_08615 or eame:GXP68_11410 or non:NOS3756_01140 or meh:M301_2361 or eame:GXP68_21605 or sjp:SJA_C1-19860.
- Benzo[a]pyrene-cis-7,8-dihydrodiol + GSH <-> 7,8-Dihydro-7-hydroxy-8-S-glutathionyl-benzo[a]pyrene + H2O in the cytosol. 7,8-dihydro-7-hydroxy-8-S-glutathionyl-benzo[a]pyrene hydrolase (EC 2.5.1.18), encoded by eame:GXP68_01905 or eame:GXP68_01985 or bgo:BM43_4537 or eame:GXP68_18880 or eame:GXP68_00275 or rei:IE4771_CH02449 or atw:C0099_02035 or hoh:Hoch_1299 or rbd:ALSL_1589 or eame:GXP68_08615 or eame:GXP68_11410 or non:NOS3756_01140 or meh:M301_2361 or eame:GXP68_21605 or sjp:SJA_C1-19860.
- (1S,2R)-Naphthalene epoxide + GSH <-> (1S)-Hydroxy-(2S)-glutathionyl-1,2-dihydronaphthalene in the cytosol. (1S)-Hydroxy-(2S)-Glutathionyl-1,2-Dihydronaphthalene Glutathione-Lyase (Epoxide-Forming) (EC 2.5.1.18), encoded by eame:GXP68_01905 or eame:GXP68_01985 or bgo:BM43_4537 or eame:GXP68_18880 or eame:GXP68_00275 or rei:IE4771_CH02449 or atw:C0099_02035 or hoh:Hoch_1299 or rbd:ALSL_1589 or eame:GXP68_08615 or eame:GXP68_11410 or non:NOS3756_01140 or meh:M301_2361 or eame:GXP68_21605 or sjp:SJA_C1-19860.
- 2,2-Dichloroacetaldehyde + GSH <-> S-(2,2-Dichloro-1-hydroxy)ethyl glutathione in the cytosol. S-(2,2-Dichloro-1-Hydroxy)Ethyl-Glutathione 2,2-Dichloroacetaldehyde-Lyase (Glutathione-Forming) (EC 2.5.1.18), encoded by eame:GXP68_01905 or eame:GXP68_01985 or bgo:BM43_4537 or eame:GXP68_18880 or eame:GXP68_00275 or rei:IE4771_CH02449 or atw:C0099_02035 or hoh:Hoch_1299 or rbd:ALSL_1589 or eame:GXP68_08615 or eame:GXP68_11410 or non:NOS3756_01140 or meh:M301_2361 or eame:GXP68_21605 or sjp:SJA_C1-19860.
- Benzo[a]pyrene-4,5-oxide + GSH <-> 4,5-Dihydro-4-hydroxy-5-S-glutathionyl-benzo[a]pyrene in the cytosol. 4,5-Dihydro-4-Hydroxy-5-S-Glutathionyl-Benzo[A]Pyrene Glutathione-Lyase (Epoxide-Forming) (EC 2.5.1.18), encoded by eame:GXP68_01905 or eame:GXP68_01985 or bgo:BM43_4537 or eame:GXP68_18880 or eame:GXP68_00275 or rei:IE4771_CH02449 or atw:C0099_02035 or hoh:Hoch_1299 or rbd:ALSL_1589 or eame:GXP68_08615 or eame:GXP68_11410 or non:NOS3756_01140 or meh:M301_2361 or eame:GXP68_21605 or sjp:SJA_C1-19860.
- 2-Bromoacetaldehyde + GSH <-> HBr + S-(Formylmethyl)glutathione + H+ in the cytosol. 2-Bromoacetaldehyde:Glutathione S-(Formylmethyl)Transferase (EC 2.5.1.18), encoded by eame:GXP68_01905 or eame:GXP68_01985 or bgo:BM43_4537 or eame:GXP68_18880 or eame:GXP68_00275 or rei:IE4771_CH02449 or atw:C0099_02035 or hoh:Hoch_1299 or rbd:ALSL_1589 or eame:GXP68_08615 or eame:GXP68_11410 or non:NOS3756_01140 or meh:M301_2361 or eame:GXP68_21605 or sjp:SJA_C1-19860.
- 1,2-Dibromoethane + GSH <-> Glutathione episulfonium ion + H+ + 2 HBr in the cytosol. 1,2-Dibromoethane:Glutathione Ethylenetransferase (EC 2.5.1.18), encoded by eame:GXP68_01905 or eame:GXP68_01985 or bgo:BM43_4537 or eame:GXP68_18880 or eame:GXP68_00275 or rei:IE4771_CH02449 or atw:C0099_02035 or hoh:Hoch_1299 or rbd:ALSL_1589 or eame:GXP68_08615 or eame:GXP68_11410 or non:NOS3756_01140 or meh:M301_2361 or eame:GXP68_21605 or sjp:SJA_C1-19860.
- GSH + (1S,2R)-Naphthalene epoxide <-> (1R)-Glutathionyl-(2R)-hydroxy-1,2-dihydronaphthalene in the cytosol. (1R)-Glutathionyl-(2R)-Hydroxy-1,2-Dihydronaphthalene Glutathione-Lyase (Epoxide-Forming) (EC 2.5.1.18), encoded by eame:GXP68_01905 or eame:GXP68_01985 or bgo:BM43_4537 or eame:GXP68_18880 or eame:GXP68_00275 or rei:IE4771_CH02449 or atw:C0099_02035 or hoh:Hoch_1299 or rbd:ALSL_1589 or eame:GXP68_08615 or eame:GXP68_11410 or non:NOS3756_01140 or meh:M301_2361 or eame:GXP68_21605 or sjp:SJA_C1-19860.
- Bromobenzene-3,4-oxide + GSH <-> 3,4-Dihydro-3-hydroxy-4-S-glutathionyl bromobenzene in the cytosol. 3,4-Dihydro-3-Hydroxy-4-S-Glutathionyl Bromobenzene Glutathione-Lyase (Epoxide-Forming) (EC 2.5.1.18), encoded by eame:GXP68_01905 or eame:GXP68_01985 or bgo:BM43_4537 or eame:GXP68_18880 or eame:GXP68_00275 or rei:IE4771_CH02449 or atw:C0099_02035 or hoh:Hoch_1299 or rbd:ALSL_1589 or eame:GXP68_08615 or eame:GXP68_11410 or non:NOS3756_01140 or meh:M301_2361 or eame:GXP68_21605 or sjp:SJA_C1-19860.
- GSH + 1-Nitronaphthalene-5,6-oxide <-> 1-Nitro-5-glutathionyl-6-hydroxy-5,6-dihydronaphthalene in the cytosol. 1-Nitro-5-Glutathionyl-6-Hydroxy-5,6-Dihydronaphthalene Glutathione-Lyase (Epoxide-Forming) (EC 2.5.1.18), encoded by eame:GXP68_01905 or eame:GXP68_01985 or bgo:BM43_4537 or eame:GXP68_18880 or eame:GXP68_00275 or rei:IE4771_CH02449 or atw:C0099_02035 or hoh:Hoch_1299 or rbd:ALSL_1589 or eame:GXP68_08615 or eame:GXP68_11410 or non:NOS3756_01140 or meh:M301_2361 or eame:GXP68_21605 or sjp:SJA_C1-19860.
- (1R,2S)-Naphthalene epoxide + GSH <-> (1R)-Hydroxy-(2R)-glutathionyl-1,2-dihydronaphthalene in the cytosol. (1R)-Hydroxy-(2R)-Glutathionyl-1,2-Dihydronaphthalene Glutathione-Lyase (Epoxide-Forming) (EC 2.5.1.18), encoded by eame:GXP68_01905 or eame:GXP68_01985 or bgo:BM43_4537 or eame:GXP68_18880 or eame:GXP68_00275 or rei:IE4771_CH02449 or atw:C0099_02035 or hoh:Hoch_1299 or rbd:ALSL_1589 or eame:GXP68_08615 or eame:GXP68_11410 or non:NOS3756_01140 or meh:M301_2361 or eame:GXP68_21605 or sjp:SJA_C1-19860.
- GSH + 1-Nitronaphthalene-7,8-oxide <-> 1-Nitro-7-glutathionyl-8-hydroxy-7,8-dihydronaphthalene in the cytosol. 1-Nitro-7-Glutathionyl-8-Hydroxy-7,8-Dihydronaphthalene Glutathione-Lyase (Epoxide-Forming) (EC 2.5.1.18), encoded by eame:GXP68_01905 or eame:GXP68_01985 or bgo:BM43_4537 or eame:GXP68_18880 or eame:GXP68_00275 or rei:IE4771_CH02449 or atw:C0099_02035 or hoh:Hoch_1299 or rbd:ALSL_1589 or eame:GXP68_08615 or eame:GXP68_11410 or non:NOS3756_01140 or meh:M301_2361 or eame:GXP68_21605 or sjp:SJA_C1-19860.
- Chloral hydrate + NADH + H+ <-> Trichloroethanol + H2O + NAD in the cytosol. Trichloroethanol:NAD+ oxidoreductase (EC 1.1.1.1), encoded by eame:GXP68_13975 or btn:BTF1_14775 or reh:H16_B1699 or bui:AX768_20305 or atu:Atu5240 or bxe:Bxe_C1266.

Subsystem: Metabolism of xenobiotics by cytochrome P450